One subsystem of Generated by homology with MetaCyc database (JunGeng/Microbiota-D3), a genome-scale metabolic model of Ruminococcus sp. 5: 3 reactions and 3 genes.

1. UDP-N-acetylmuramoyl-L-alanyl-D-glutamyl-meso-2,6-diaminopimelyl-D-alanyl-D-alanine:di-trans,poly-cis-undecaprenyl phosphate phospho-N-acetylmuramoyl-pentapeptide-transferase, EC 2.7.8.13
   UDP-N-acetyl-alpha-D-muramoyl-L-alanyl-gamma-D-glutamyl-L-lysyl-D-alanyl-D-alanine + di-trans,octa-cis-undecaprenyl phosphate ⇌ undecaprenyl-diphospho-N-acetylmuramoyl-L-alanyl-gamma-D-glutamyl-L-lysyl- D-alanyl-D-alanine + UMP  (system)
   Genes: WP_020993614.1

2. UDP-N-acetylglucosamine--N-acetylmuramyl-(pentapeptide) pyrophosphoryl-undecaprenol N-acetylglucosamine transferase, EC 2.4.1.227
   undecaprenyl-diphospho-N-acetylmuramoyl-L-alanyl-gamma-D-glutamyl-L-lysyl- D-alanyl-D-alanine + UDP-N-acetyl-alpha-D-glucosamine → ditrans,octacis-undecaprenyldiphospho-N-acetyl-(N-acetyl-beta-D-glucosaminyl)muramoyl-L-alanyl-gamma-D-glutamyl-L-lysyl-D-alanyl-D-alanine + H+ + UDP  (system)
   Genes: WP_008706972.1

3. peptidoglycan D,D transpeptidase, EC 3.4.16.4
   2 a peptidoglycan dimer (E. faeciums) + H+ → a peptidoglycan tetramer with a D,D cross-link (Enterococcus faecium) + D-alanine  (system)
   Genes: WP_008703843.1

Genes: WP_008706972.1, WP_020993614.1, WP_008703843.1

Subsystem: peptidoglycan biosynthesis IV (Enterococcus faecium)